RA8 (SystemsBioinformatics/pub-data): androgen biosynthesis
Organism: Pseudomonas putida KT2440
3 reactions and 2 genes.

reaction | equation | compartment | EC | gene rule | PMID
dehydroepiandrosterone dehydrogenase;DHA dehydrogenase | 3-beta-hydroxyandrost-5-en-17-one + NAD+ <-> 5-androstene-3,17-dione + NADH + H+ | system | 1.1.1.145 | PP_2986 | -
5-androstene-3,17-dione isomerase;androstenedione isomerase | 5-androstene-3,17-dione -> androst-4-ene-3,17-dione | system | 5.3.3.1 | PP_2986 | -
androstenedione reductase;Aldo-keto reductase family 1 member C3 | androst-4-ene-3,17-dione + NADPH + H+ -> NADP+ + testosterone | system | 1.1.1.64 | PP_2989 | -

Genes: PP_2986, PP_2989